A KEGG organism pathway
Organism: Bombiscardovia apis (Prokaryotes > Bacteria > Actinomycetota > Bombiscardovia)
The steps and any description are KEGG's general ones. This genome's genes are matched to them by orthology.
Only part of this genome's gene assignments is listed here.

[Reaction sequence 1]
(1) beta-D-Glucose 6-phosphate <=> D-Glucono-1,5-lactone 6-phosphate. beta-D-Glucose 6-phosphate + NADP+ <=> D-Glucono-1,5-lactone 6-phosphate + NADPH + H+ (R02736, EC 1.1.1.363, 1.1.1.49). Catalysed by glucose-6-phosphate 1-dehydrogenase: zwf (KIMH_13570). Alternatively: beta-D-Glucose 6-phosphate + NAD+ <=> D-Glucono-1,5-lactone 6-phosphate + NADH + H+ (R10907, EC 1.1.1.363). Catalysed by glucose-6-phosphate 1-dehydrogenase: zwf.
(2) D-Glucono-1,5-lactone 6-phosphate <=> 6-Phospho-D-gluconate. D-Glucono-1,5-lactone 6-phosphate + H2O <=> 6-Phospho-D-gluconate (R02035, EC 3.1.1.31). Catalysed by 6-phosphogluconolactonase: pgl (KIMH_13590).
(3) 6-Phospho-D-gluconate <=> D-Ribulose 5-phosphate. 6-Phospho-D-gluconate + NADP+ <=> D-Ribulose 5-phosphate + CO2 + NADPH + H+ (R01528, EC 1.1.1.44). Catalysed by 6-phosphogluconate dehydrogenase: gnt (KIMH_13610). Alternatively: 6-Phospho-D-gluconate + NAD+ <=> D-Ribulose 5-phosphate + CO2 + NADH + H+ (R10221, EC 1.1.1.343). Catalysed by 6-phosphogluconate dehydrogenase: gnt.
(4) D-Ribulose 5-phosphate <=> D-Xylulose 5-phosphate (R01529, EC 5.1.3.1). Catalysed by ribulose-phosphate 3-epimerase: rpe (KIMH_07450).
(5) From the product of step 3: D-Ribulose 5-phosphate <=> D-Ribose 5-phosphate. D-Ribose 5-phosphate <=> D-Ribulose 5-phosphate (R01056, EC 5.3.1.6). Catalysed by ribose 5-phosphate isomerase A: rpi (KIMH_12250).
(6) D-Ribose 5-phosphate + D-Xylulose 5-phosphate <=> Sedoheptulose 7-phosphate + D-Glyceraldehyde 3-phosphate. Sedoheptulose 7-phosphate + D-Glyceraldehyde 3-phosphate <=> D-Ribose 5-phosphate + D-Xylulose 5-phosphate (R01641, EC 2.2.1.1). Catalysed by transketolase: tkt (KIMH_08130).
(7) Sedoheptulose 7-phosphate + D-Glyceraldehyde 3-phosphate <=> D-Erythrose 4-phosphate + D-Fructose 6-phosphate (R08575, EC 2.2.1.2). Catalysed by transaldolase: tal (KIMH_08140).
(8) D-Erythrose 4-phosphate + D-Xylulose 5-phosphate <=> D-Fructose 6-phosphate + D-Glyceraldehyde 3-phosphate. D-Fructose 6-phosphate + D-Glyceraldehyde 3-phosphate <=> D-Erythrose 4-phosphate + D-Xylulose 5-phosphate (R01067, EC 2.2.1.1). Catalysed by transketolase: tkt.
(9) D-Fructose 6-phosphate <=> alpha-D-Glucose 6-phosphate. alpha-D-Glucose 6-phosphate <=> D-Fructose 6-phosphate (R13199, EC 5.3.1.9). Catalysed by glucose-6-phosphate isomerase: gpi (KIMH_03360).
(10) alpha-D-Glucose 6-phosphate <=> beta-D-Glucose 6-phosphate (R02739, EC 5.3.1.9). Catalysed by glucose-6-phosphate isomerase: gpi.

[Reaction sequence 2]
(1) Acetyl-CoA <=> Acetyl phosphate. Acetyl-CoA + Orthophosphate <=> CoA + Acetyl phosphate (R00230, EC 2.3.1.8). Catalysed by phosphate acetyltransferase: pta_1 (KIMH_06440), pta_2 (KIMH_06690).
(2) Acetyl phosphate <=> Acetate. ATP + Acetate <=> ADP + Acetyl phosphate (R00315, EC 2.7.2.1). Catalysed by acetate kinase: ack_1 (KIMH_06430), ack_2 (KIMH_06680).

[Reaction sequence 3 (genes listed for only part of it)]
(1) CO2 + D-Ribulose 1,5-bisphosphate <=> 3-Phospho-D-glycerate. Reaction R00024.
(2) 3-Phospho-D-glycerate <=> 3-Phospho-D-glyceroyl phosphate. ATP + 3-Phospho-D-glycerate <=> ADP + 3-Phospho-D-glyceroyl phosphate (R01512, EC 2.7.2.3). Catalysed by phosphoglycerate kinase: pgk (KIMH_08180).
(3) 3-Phospho-D-glyceroyl phosphate <=> D-Glyceraldehyde 3-phosphate. D-Glyceraldehyde 3-phosphate + Orthophosphate + NAD+ <=> 3-Phospho-D-glyceroyl phosphate + NADH + H+ (R01061, EC 1.2.1.12). Catalysed by glyceraldehyde 3-phosphate dehydrogenase (phosphorylating): gap (KIMH_09530).
(4) D-Glyceraldehyde 3-phosphate <=> Glycerone phosphate (R01015, EC 5.3.1.1). Catalysed by triosephosphate isomerase (TIM): tpiA (KIMH_08170).
(5) D-Glyceraldehyde 3-phosphate + Glycerone phosphate <=> D-Fructose 1,6-bisphosphate. D-Fructose 1,6-bisphosphate <=> Glycerone phosphate + D-Glyceraldehyde 3-phosphate (R01068, EC 4.1.2.13). Catalysed by fructose-bisphosphate aldolase, class II: fba (KIMH_15050).
(6) D-Fructose 1,6-bisphosphate <=> D-Fructose 6-phosphate. Reaction R00762.
(7) D-Fructose 6-phosphate + D-Glyceraldehyde 3-phosphate <=> D-Erythrose 4-phosphate + D-Xylulose 5-phosphate. Reaction R01067 (tkt), as in step 8 of reaction sequence 1.
(8) D-Erythrose 4-phosphate + Glycerone phosphate <=> Sedoheptulose 1,7-bisphosphate. Sedoheptulose 1,7-bisphosphate <=> Glycerone phosphate + D-Erythrose 4-phosphate (R01829, EC 4.1.2.13). Catalysed by fructose-bisphosphate aldolase, class II: fba.
(9) From the product of step 7: D-Erythrose 4-phosphate + D-Fructose 6-phosphate <=> Sedoheptulose 7-phosphate + D-Glyceraldehyde 3-phosphate. Reaction R08575 (tal), as in step 7 of reaction sequence 1.
(10) From the product of step 8: Sedoheptulose 1,7-bisphosphate <=> Sedoheptulose 7-phosphate. Reaction R01845.
(11) Sedoheptulose 7-phosphate + D-Glyceraldehyde 3-phosphate <=> D-Ribose 5-phosphate + D-Xylulose 5-phosphate. Reaction R01641 (tkt), as in step 6 of reaction sequence 1.
(12) D-Ribose 5-phosphate <=> D-Ribulose 5-phosphate. Reaction R01056 (rpi), as in step 5 of reaction sequence 1.
(13) From the product of step 11: D-Xylulose 5-phosphate <=> D-Ribulose 5-phosphate. Reaction R01529 (rpe), as in step 4 of reaction sequence 1.
(14) D-Ribulose 5-phosphate <=> D-Ribulose 1,5-bisphosphate. Reaction R01523.

[Further reactions]
  Acetyl-CoA <=> Malonyl-CoA. ATP + Acetyl-CoA + HCO3- <=> ADP + Orthophosphate + Malonyl-CoA (R00742, EC 6.4.1.2). Catalysed by acetyl-CoA/propionyl-CoA/long-chain acyl-CoA carboxylase, biotin carboxylase, biotin carboxyl carrier protein: jadJ (KIMH_13940).
  Propanoyl-CoA <=> (S)-Methylmalonyl-CoA. ATP + Propanoyl-CoA + HCO3- <=> ADP + Orthophosphate + (S)-Methylmalonyl-CoA (R01859, EC 6.4.1.3). Catalysed by propionyl-CoA carboxylase beta subunit: accD (KIMH_13930); acetyl-CoA/propionyl-CoA/long-chain acyl-CoA carboxylase, biotin carboxylase, biotin carboxyl carrier protein: jadJ.
  Succinate <=> Fumarate. Quinone + Succinate <=> Hydroquinone + Fumarate (R02164, EC 1.3.5.1). Catalysed by succinate dehydrogenase flavoprotein subunit: sdhA_1 (KIMH_05310); succinate dehydrogenase iron-sulfur subunit: sdhB_1 (KIMH_05300).
  Acetaldehyde <=> Acetyl-CoA. Acetaldehyde + CoA + NAD+ <=> Acetyl-CoA + NADH + H+ (R00228, EC 1.2.1.10). Catalysed by acetaldehyde dehydrogenase / alcohol dehydrogenase: adh2_2 (KIMH_12690).
  Glycine <=> L-Serine. 5,10-Methylenetetrahydrofolate + Glycine + H2O <=> Tetrahydrofolate + L-Serine (R00945, EC 2.1.2.1). Catalysed by glycine hydroxymethyltransferase: glyA (KIMH_08530).
  2-Phospho-D-glycerate <=> Phosphoenolpyruvate. 2-Phospho-D-glycerate <=> Phosphoenolpyruvate + H2O (R00658, EC 4.2.1.11). Catalysed by enolase 1/2/3: eno (KIMH_05590).
  Formate + Tetrahydrofolate <=> 10-Formyltetrahydrofolate. Tetrahydrofolate + Formate + ATP <=> ADP + Orthophosphate + 10-Formyltetrahydrofolate (R00943, EC 6.3.4.3). Catalysed by formate--tetrahydrofolate ligase: fhs (KIMH_14310).
  10-Formyltetrahydrofolate <=> 5,10-Methenyltetrahydrofolate. 5,10-Methenyltetrahydrofolate + H2O <=> 10-Formyltetrahydrofolate + H+ (R01655, EC 3.5.4.9). Catalysed by methylenetetrahydrofolate dehydrogenase (NADP+) / methenyltetrahydrofolate cyclohydrolase: folD (KIMH_05850).
  5,10-Methenyltetrahydrofolate <=> 5,10-Methylenetetrahydrofolate. 5,10-Methylenetetrahydrofolate + NADP+ <=> 5,10-Methenyltetrahydrofolate + NADPH (R01220, EC 1.5.1.5). Catalysed by methylenetetrahydrofolate dehydrogenase (NADP+) / methenyltetrahydrofolate cyclohydrolase: folD.
  5,10-Methylenetetrahydrofolate <=> 5-Methyltetrahydrofolate. 5-Methyltetrahydrofolate + NAD+ <=> 5,10-Methylenetetrahydrofolate + NADH + H+ (R07168, EC 1.5.1.54). Catalysed by methylenetetrahydrofolate reductase (NADH): metF (KIMH_08320).
  Ascorbate <=> L-Ascorbate 6-phosphate. Protein N(pi)-phospho-L-histidine + Ascorbate <=> Protein histidine + L-Ascorbate 6-phosphate (R07671, EC 2.7.1.194). Catalysed by ascorbate PTS system EIIA or EIIAB component: KIMH_14280, KIMH_14350; ascorbate PTS system EIIB component: KIMH_14270, KIMH_14340; ascorbate PTS system EIIC component: KIMH_14330.
  L-Ribulose 5-phosphate <=> D-Xylulose 5-phosphate (R05850, EC 5.1.3.4). Catalysed by L-ribulose-5-phosphate 4-epimerase: araD (KIMH_03420).
  2-Dehydro-3-deoxy-D-gluconate <=> 2-Dehydro-3-deoxy-6-phospho-D-gluconate. ATP + 2-Dehydro-3-deoxy-D-gluconate <=> ADP + 2-Dehydro-3-deoxy-6-phospho-D-gluconate (R01541, EC 2.7.1.45). Catalysed by 2-dehydro-3-deoxygluconokinase: kdgK (KIMH_00720).
  Pyruvate <=> Phosphoenolpyruvate. ATP + Pyruvate <=> ADP + Phosphoenolpyruvate (R00200, EC 2.7.1.40). Catalysed by pyruvate kinase: pyk (KIMH_05900).
  Pyruvate <=> Acetyl-CoA. Pyruvate + CoA + NAD+ <=> Acetyl-CoA + CO2 + NADH + H+ (R00209, EC 1.2.1.104). Catalysed by dihydrolipoyl dehydrogenase: pdhD (KIMH_09970).
  Pyruvate <=> Acetyl-CoA. Acetyl-CoA + Formate <=> CoA + Pyruvate (R00212, EC 2.3.1.54). Catalysed by formate C-acetyltransferase: pfl (KIMH_08680).
  2-Oxoglutarate <=> Succinyl-CoA. 2-Oxoglutarate + CoA + NAD+ <=> Succinyl-CoA + CO2 + NADH + H+ (R08549, EC 1.2.1.105). Catalysed by dihydrolipoyl dehydrogenase: pdhD.
  L-Glutamate <=> L-Glutamyl-tRNA(Glu). tRNA(Glu) + L-Glutamate + ATP <=> L-Glutamyl-tRNA(Glu) + Diphosphate + AMP (R05578, EC 6.1.1.17). Catalysed by glutamyl-tRNA synthetase: gltX (KIMH_02460).
  D-Fructose 6-phosphate <=> D-Erythrose 4-phosphate. D-Fructose 6-phosphate + Orthophosphate <=> Acetyl phosphate + D-Erythrose 4-phosphate + H2O (R00761, EC 4.1.2.22). Catalysed by xylulose-5-phosphate/fructose-6-phosphate phosphoketolase: xfp_1 (KIMH_06490), xfp_2 (KIMH_06740).
  D-Ribose 5-phosphate <=> 5-Phospho-alpha-D-ribose 1-diphosphate. ATP + D-Ribose 5-phosphate <=> AMP + 5-Phospho-alpha-D-ribose 1-diphosphate (R01049, EC 2.7.6.1). Catalysed by ribose-phosphate pyrophosphokinase: prs (KIMH_08490).
  L-Serine <=> 5,10-Methylenetetrahydromethanopterin. L-Serine + 5,6,7,8-Tetrahydromethanopterin <=> 5,10-Methylenetetrahydromethanopterin + Glycine + H2O (R09099, EC 2.1.2.1). Catalysed by glycine hydroxymethyltransferase: glyA.
  2-Phospho-D-glycerate <=> 3-Phospho-D-glycerate (R01518, EC 5.4.2.11). Catalysed by 2,3-bisphosphoglycerate-dependent phosphoglycerate mutase: gpmA_1 (KIMH_08280), gpmA_2 (KIMH_11760).
  alpha-D-Glucose 6-phosphate <=> beta-D-Fructose 6-phosphate (R02740, EC 5.3.1.9). Catalysed by glucose-6-phosphate isomerase: gpi.
  D-Gluconic acid <=> 6-Phospho-D-gluconate. ATP + D-Gluconic acid <=> ADP + 6-Phospho-D-gluconate (R01737, EC 2.7.1.12). Catalysed by gluconokinase: KIMH_13600.
  Ammonia <=> L-Glutamine. ATP + L-Glutamate + Ammonia <=> ADP + Orthophosphate + L-Glutamine (R00253, EC 6.3.1.2). Catalysed by glutamine synthetase: glnA (KIMH_04870), glnA1 (KIMH_09990).
  Carbamoyl phosphate <=> Ammonia + CO2. ATP + Ammonia + HCO3- <=> ADP + Carbamoyl phosphate + H2O (R00150, EC 2.7.2.2). Catalysed by carbamate kinase: arcC (KIMH_04120).
  D-Glucose 1-phosphate <=> UDP-glucose. UTP + D-Glucose 1-phosphate <=> Diphosphate + UDP-glucose (R00289, EC 2.7.7.9). Catalysed by UTP--glucose-1-phosphate uridylyltransferase: ugpA (KIMH_07570).
  UDP-glucose <=> UDP-glucuronate. UDP-glucose + H2O + 2 NAD+ <=> UDP-glucuronate + 2 NADH + 2 H+ (R00286, EC 1.1.1.22). Catalysed by UDPglucose 6-dehydrogenase: cps2K (KIMH_04020).
  Ethanol <=> Acetaldehyde. Ethanol + NAD+ <=> Acetaldehyde + NADH + H+ (R00754, EC 1.1.1.1). Catalysed by acetaldehyde dehydrogenase / alcohol dehydrogenase: adh2_2.
  D-Fructose 1-phosphate <=> Glycerone phosphate. D-Fructose 1-phosphate <=> Glycerone phosphate + D-Glyceraldehyde (R02568, EC 4.1.2.13). Catalysed by fructose-bisphosphate aldolase, class II: fba.
  alpha-D-Glucose <=> beta-D-Glucose (R01602, EC 5.1.3.3). Catalysed by aldose 1-epimerase: KIMH_09550.
  beta-D-Glucose <=> beta-D-Glucose 6-phosphate. ATP + beta-D-Glucose <=> ADP + beta-D-Glucose 6-phosphate (R01600, EC 2.7.1.2). Catalysed by glucokinase: KIMH_00830.
  beta-D-Glucose <=> beta-D-Glucose 6-phosphate. Polyphosphate + beta-D-Glucose <=> Polyphosphate + beta-D-Glucose 6-phosphate (R02187, EC 2.7.1.63). Catalysed by polyphosphate glucokinase: ppgK (KIMH_10090).
  alpha-D-Glucose <=> alpha-D-Glucose 6-phosphate. ATP + alpha-D-Glucose <=> ADP + alpha-D-Glucose 6-phosphate (R01786, EC 2.7.1.2). Catalysed by glucokinase: KIMH_00830.
  alpha-D-Glucose <=> alpha-D-Glucose 6-phosphate. Polyphosphate + alpha-D-Glucose <=> Polyphosphate + alpha-D-Glucose 6-phosphate (R02189, EC 2.7.1.63). Catalysed by polyphosphate glucokinase: ppgK.
  D-Glucose 1-phosphate <=> alpha-D-Glucose 6-phosphate (R00959, EC 5.4.2.2). Catalysed by phosphoglucomutase: pgm (KIMH_12230).
  Butanal <=> Butanoyl-CoA. Butanal + CoA + NAD+ <=> Butanoyl-CoA + NADH + H+ (R01172, EC 1.2.1.10). Catalysed by acetaldehyde dehydrogenase / alcohol dehydrogenase: adh2_2.
  L-Threonine <=> Glycine. L-Threonine <=> Glycine + Acetaldehyde (R00751, EC 4.1.2.48). Catalysed by threonine aldolase: KIMH_10660.
  (S)-Lactate <=> Pyruvate. (S)-Lactate + NAD+ <=> Pyruvate + NADH + H+ (R00703, EC 1.1.1.27). Catalysed by L-lactate dehydrogenase: ldh (KIMH_04920).
  N-Succinyl-LL-2,6-diaminoheptanedioate <=> LL-2,6-Diaminoheptanedioate. N-Succinyl-LL-2,6-diaminoheptanedioate + H2O <=> Succinate + LL-2,6-Diaminoheptanedioate (R02734, EC 3.5.1.18). Catalysed by succinyl-diaminopimelate desuccinylase: KIMH_01480.
  D-Fructose <=> D-Fructose 1-phosphate. Protein N(pi)-phospho-L-histidine + D-Fructose <=> Protein histidine + D-Fructose 1-phosphate (R03232, EC 2.7.1.202). Catalysed by fructose PTS system EIIA component: KIMH_00240; fructose PTS system EIIB component: KIMH_00250; fructose PTS system EIIBC or EIIC component: KIMH_00260.
  2-Carboxy-2,5-dihydro-5-oxofuran-2-acetate <=> 2-Oxo-2,3-dihydrofuran-5-acetate. 2-Carboxy-2,5-dihydro-5-oxofuran-2-acetate <=> 2-Oxo-2,3-dihydrofuran-5-acetate + CO2 (R03470, EC 4.1.1.44). Catalysed by 4-carboxymuconolactone decarboxylase: KIMH_03220, pcaC (KIMH_14890), KIMH_15250.
  D-Allulose 6-phosphate <=> D-Fructose 6-phosphate (R09031, EC 5.1.3.-). Catalysed by D-allulose-6-phosphate 3-epimerase: KIMH_00270.
  trans-3-Chloro-2-propene-1-ol <=> trans-3-Chloroallyl aldehyde. trans-3-Chloro-2-propene-1-ol + NAD+ <=> trans-3-Chloroallyl aldehyde + NADH + H+ (R05233, EC 1.1.1.1). Catalysed by acetaldehyde dehydrogenase / alcohol dehydrogenase: adh2_2.
  cis-3-Chloro-2-propene-1-ol <=> cis-3-Chloroallyl aldehyde. cis-3-Chloro-2-propene-1-ol + NAD+ <=> cis-3-Chloroallyl aldehyde + NADH + H+ (R05234, EC 1.1.1.1). Catalysed by acetaldehyde dehydrogenase / alcohol dehydrogenase: adh2_2.
  D-Mannonate <=> 2-Dehydro-3-deoxy-D-gluconate. D-Mannonate <=> 2-Dehydro-3-deoxy-D-gluconate + H2O (R05606, EC 4.2.1.8). Catalysed by mannonate dehydratase: KIMH_12860.
  1-Hydroxymethylnaphthalene <=> 1-Naphthaldehyde. 1-Hydroxymethylnaphthalene + NAD+ <=> 1-Naphthaldehyde + NADH + H+ (R06917, EC 1.1.1.1). Catalysed by acetaldehyde dehydrogenase / alcohol dehydrogenase: adh2_2.
  (2-Naphthyl)methanol <=> 2-Naphthaldehyde. (2-Naphthyl)methanol + NAD+ <=> 2-Naphthaldehyde + NADH + H+ (R06927, EC 1.1.1.1). Catalysed by acetaldehyde dehydrogenase / alcohol dehydrogenase: adh2_2.

This pathway is Microbial metabolism in diverse environments - Bombiscardovia apis.
KEGG pathway bapk01120
Class: Pathway map

[Modules complete in this genome]
  Pentose phosphate pathway (Pentose phosphate cycle) (M00004)
  Pentose phosphate pathway, oxidative phase, glucose-6P => ribulose-5P (M00006)
  Pentose phosphate pathway, non-oxidative phase, fructose-6P => ribose-5P (M00007)
  Phosphate acetyltransferase-acetate kinase pathway, acetyl-CoA => acetate (M00579)
